L-leucine degradation I in an organism or community that the file does not name
Subsystem of Mergem of  translated to metanetx (mergem v1.1.0) (natJimenez/eukaryo_methods), a genome-scale metabolic model of an organism or community that the file does not name. It holds 6 reactions and 10 genes.

- L-leucine + 2-oxoglutarate <=> L-glutamate + 4-methyl-2-oxopentanoate in the cytosol. leucine transaminase, encoded by gp_EGV__NINE____SEVEN____EIGHT____SIX____FIVE______FOUR____SIX______ONE__ or gp_EGW__ZERO____THREE____NINE____SEVEN____SEVEN______FOUR____SIX______ONE__.
- 4-methyl-2-oxopentanoate + CoA + NAD+ => isovaleryl-CoA + CO2 + NADH in the cytosol. 4-methyl-2-oxopentanoate dehydrogenase (acylating), encoded by gp_EGV__NINE____FOUR____NINE____FOUR____NINE______FOUR____SIX______ONE__.
- isovaleryl-CoA + an oxidized electron-transfer flavoprotein + H+ => 3-methylcrotonyl-CoA + a reduced electron-transfer flavoprotein in the cytosol. isovaleryl-CoA dehydrogenase, encoded by gp_EGW__ONE____FOUR____EIGHT____FIVE____EIGHT______FOUR____SIX______ONE__.
- 3-methylcrotonyl-CoA + hydrogencarbonate + ATP => 3-methylglutaconyl-CoA + ADP + phosphate + H+ in the cytosol. 3-methylcrotonyl-CoA carboxylase, encoded by gp_EGW__ZERO____FOUR____ONE____FIVE____FIVE______FOUR____SIX______ONE__ or gp_EGV__NINE____THREE____ZERO____FIVE____EIGHT______FOUR____SIX______ONE__.
- (S)-3-hydroxy-3-methylglutaryl-CoA <=> H2O + 3-methylglutaconyl-CoA in the cytosol. methylglutaconyl-CoA hydratase, encoded by gp_EGW__ONE____ONE____FOUR____SIX____THREE______FOUR____SIX______ONE__ or gp_EGV__NINE____SEVEN____NINE____FOUR____NINE______FOUR____SIX______ONE__.
- (S)-3-hydroxy-3-methylglutaryl-CoA => acetoacetate + acetyl-CoA in the cytosol. hydroxymethylglutaryl-CoA lyase, encoded by gp_EGW__ZERO____FOUR____SEVEN____SEVEN____THREE______FOUR____SIX______ONE__ or gp_EGW__ZERO____FOUR____SEVEN____SEVEN____FOUR______FOUR____SIX______ONE__.